One subsystem of Treponema_bryantii_NK4A124_[TrebryNK4A124_FD] (thh32/MiMiC2), a genome-scale metabolic model of Treponema bryantii NK4A124: 33 reactions and 4 genes.

reaction | equation | compartment | EC | gene rule | PMID
Butanoate:CoA ligase (AMP-forming) | ATP + CoA + Butyrate -> H+ + AMP + PPi + Butyryl-CoA | cytosol | 6.2.1.3 | scaffold00008_129241_127694 or scaffold00009_130019_128418 or scaffold00009_126757_125171 or scaffold00018_18813_20252 | -
Palmitate:CoA ligase (AMP-forming) | ATP + CoA + Palmitate -> H+ + AMP + PPi + Palmitoyl-CoA | cytosol | 6.2.1.3 | scaffold00009_130019_128418 or scaffold00018_18813_20252 | -
FACOAL140(ISO) | ATP + CoA + fa1 -> AMP + PPi + fa1coa | cytosol | 6.2.1.3 | scaffold00009_130019_128418 or scaffold00018_18813_20252 | -
FACOAL150(anteiso) | ATP + CoA + fa4 -> AMP + PPi + fa4coa | cytosol | 6.2.1.3 | scaffold00009_130019_128418 or scaffold00018_18813_20252 | -
FACOAL150(ISO) | ATP + CoA + fa3 -> AMP + PPi + fa3coa | cytosol | 6.2.1.3 | scaffold00009_130019_128418 or scaffold00018_18813_20252 | -
FACOAL160(ISO) | ATP + CoA + fa6 -> AMP + PPi + fa6coa | cytosol | 6.2.1.3 | scaffold00009_130019_128418 or scaffold00018_18813_20252 | -
FACOAL170(anteiso) | ATP + CoA + fa12 -> AMP + PPi + fa12coa | cytosol | 6.2.1.3 | scaffold00009_130019_128418 or scaffold00018_18813_20252 | -
FACOAL170(ISO) | ATP + CoA + fa11 -> AMP + PPi + fa11coa | cytosol | 6.2.1.3 | scaffold00009_130019_128418 or scaffold00018_18813_20252 | -
acyl-coenzyme A ligase | ATP + CoA + Myristic acid -> H+ + AMP + PPi + Myristoyl-CoA | cytosol | 6.2.1.3 | scaffold00009_130019_128418 or scaffold00018_18813_20252 | -
fatty-acid-CoA ligase (decanoate transport via vectoral Co-A coupling) | ATP [cytosol] + CoA [cytosol] + H+ [extracellular space] + Decanoate [extracellular space] -> 2 H+ [cytosol] + AMP [cytosol] + PPi [cytosol] + Decanoyl-CoA [cytosol] | several | 6.2.1.3 | scaffold00009_130019_128418 or scaffold00018_18813_20252 | -
fatty-acid-CoA ligase (dodecanoate transport via vectoral Co-A coupling) | ATP [cytosol] + CoA [cytosol] + H+ [extracellular space] + ddca [extracellular space] -> 2 H+ [cytosol] + AMP [cytosol] + PPi [cytosol] + Lauroyl-CoA [cytosol] | several | 6.2.1.3 | scaffold00009_130019_128418 or scaffold00018_18813_20252 | -
fatty-acid-CoA ligase (tetradecanoate transport via vectoral Co-A coupling) | ATP [cytosol] + CoA [cytosol] + H+ [extracellular space] + Myristic acid [extracellular space] -> 2 H+ [cytosol] + AMP [cytosol] + PPi [cytosol] + Myristoyl-CoA [cytosol] | several | 6.2.1.3 | scaffold00009_130019_128418 or scaffold00018_18813_20252 | -
fatty-acid-CoA ligase (tetradecenoate transport via vectoral Co-A coupling) | ATP [cytosol] + CoA [cytosol] + H+ [extracellular space] + tetradecenoate [extracellular space] -> H+ [cytosol] + AMP [cytosol] + PPi [cytosol] + Tetradecenoyl-CoA [cytosol] | several | 6.2.1.3 | scaffold00009_130019_128418 or scaffold00018_18813_20252 | -
fatty-acid-CoA ligase (hexadecanoate transport via vectoral Co-A coupling) | ATP [cytosol] + CoA [cytosol] + H+ [extracellular space] + Palmitate [extracellular space] -> 2 H+ [cytosol] + AMP [cytosol] + PPi [cytosol] + Palmitoyl-CoA [cytosol] | several | 6.2.1.3 | scaffold00009_130019_128418 or scaffold00018_18813_20252 | -
fatty-acid-CoA ligase (hexadecenoate transport via vectoral Co-A coupling) | ATP [cytosol] + CoA [cytosol] + H+ [extracellular space] + hexadecenoate [extracellular space] -> H+ [cytosol] + AMP [cytosol] + PPi [cytosol] + Hexadecenoyl-CoA [cytosol] | several | 6.2.1.3 | scaffold00009_130019_128418 or scaffold00018_18813_20252 | -
fatty-acid-CoA ligase (octadecanoate transport via vectoral Co-A coupling) | ATP [cytosol] + CoA [cytosol] + H+ [extracellular space] + ocdca [extracellular space] -> 2 H+ [cytosol] + AMP [cytosol] + PPi [cytosol] + strcoa [cytosol] | several | 6.2.1.3 | scaffold00009_130019_128418 or scaffold00018_18813_20252 | -
fatty-acid-CoA ligase (octadecenoate transport via vectoral Co-A coupling) | ATP [cytosol] + CoA [cytosol] + H+ [extracellular space] + octadecenoate [extracellular space] -> H+ [cytosol] + AMP [cytosol] + PPi [cytosol] + Octadecenoyl-CoA [cytosol] | several | 6.2.1.3 | scaffold00009_130019_128418 or scaffold00018_18813_20252 | -
fatty-acid-CoA ligase (hexanoate transport via vectoral Co-A coupling) | ATP [cytosol] + CoA [cytosol] + H+ [extracellular space] + Hexanoate [extracellular space] -> 2 H+ [cytosol] + AMP [cytosol] + PPi [cytosol] + Hexanoyl-CoA [cytosol] | several | 6.2.1.3 | scaffold00009_130019_128418 or scaffold00018_18813_20252 | -
fatty-acid-CoA ligase (octanoate transport via vectoral Co-A coupling) | ATP [cytosol] + CoA [cytosol] + H+ [extracellular space] + octanoate [extracellular space] -> 2 H+ [cytosol] + AMP [cytosol] + PPi [cytosol] + Octanoyl-CoA [cytosol] | several | 6.2.1.3 | scaffold00009_130019_128418 or scaffold00018_18813_20252 | -
octanoyl-CoA ligase | ATP + CoA + octanoate -> H+ + AMP + PPi + Octanoyl-CoA | cytosol | 6.2.1.3 | scaffold00009_130019_128418 or scaffold00018_18813_20252 | -
fatty-acid--CoA ligase (octadecynoate) | ATP + CoA + octadecynoate -> AMP + PPi + Octadecynoyl-CoA | cytosol | 6.2.1.3 | scaffold00009_130019_128418 or scaffold00018_18813_20252 | -
acyl-coenzyme A ligase | ATP + CoA + ocdca -> H+ + AMP + PPi + strcoa | cytosol | 6.2.1.3 | scaffold00009_130019_128418 or scaffold00018_18813_20252 | -
acyl-coenzyme A ligase | ATP + CoA + ddca -> H+ + AMP + PPi + Lauroyl-CoA | cytosol | 6.2.1.3 | scaffold00009_130019_128418 or scaffold00018_18813_20252 | -
fatty-acid--CoA ligase (decanoate), peroxisomal | ATP + CoA + Decanoate -> H+ + AMP + PPi + Decanoyl-CoA | cytosol | 6.2.1.3 | scaffold00009_130019_128418 or scaffold00018_18813_20252 | -
fatty-acid--CoA ligase (Iso-C16:1) | ATP + CoA + Fatty acid (Iso-C16:1) <-> H+ + AMP + PPi + Iso-C16:1 CoA | cytosol | 6.2.1.3 | scaffold00009_130019_128418 or scaffold00018_18813_20252 | -
fatty-acid--CoA ligase (anteiso-C17:1) | ATP + CoA + Fatty acid (Anteiso-C17:1) <-> H+ + AMP + PPi + Anteiso-C17:1 CoA | cytosol | 6.2.1.3 | scaffold00009_130019_128418 or scaffold00018_18813_20252 | -
fatty-acid--CoA ligase (Iso-C17:1) | ATP + CoA + Fatty acid (Iso-C17:1) <-> H+ + AMP + PPi + Iso-C17:1 CoA | cytosol | 6.2.1.3 | scaffold00009_130019_128418 or scaffold00018_18813_20252 | -
fatty-acid--CoA ligase (Iso-C14:0) | ATP + CoA + fa1 -> AMP + PPi + Iso-C14:0 CoA | cytosol | 6.2.1.3 | scaffold00009_130019_128418 or scaffold00018_18813_20252 | -
fatty-acid--CoA ligase (anteiso-C15:0) | ATP + CoA + fa4 -> AMP + PPi + Anteiso-C15:0 CoA | cytosol | 6.2.1.3 | scaffold00009_130019_128418 or scaffold00018_18813_20252 | -
fatty-acid--CoA ligase (Iso-C15:0) | ATP + CoA + fa3 -> AMP + PPi + Iso-C15:0 CoA | cytosol | 6.2.1.3 | scaffold00009_130019_128418 or scaffold00018_18813_20252 | -
fatty-acid--CoA ligase (Iso-C16:0) | ATP + CoA + fa6 -> AMP + PPi + Iso-C16:0 CoA | cytosol | 6.2.1.3 | scaffold00009_130019_128418 or scaffold00018_18813_20252 | -
fatty-acid--CoA ligase (Iso-C17:0) | ATP + CoA + fa11 -> AMP + PPi + Iso-C17:0 CoA | cytosol | 6.2.1.3 | scaffold00009_130019_128418 or scaffold00018_18813_20252 | -
acyl coa transferase (c18:1(c9)) | ATP + CoA + Oleate -> H+ + AMP + PPi + cis-octadec-9-enoyl-coa | cytosol | 6.2.1.3 | scaffold00009_130019_128418 or scaffold00018_18813_20252 | -

Genes: scaffold00008_129241_127694, scaffold00009_130019_128418, scaffold00009_126757_125171, scaffold00018_18813_20252

Subsystem: fatty acid alpha-oxidation II